AGORA2 Bacillus cereus BAG5X1 1: Fructose and mannose metabolism
Organism: Bacillus cereus BAG5X1 1
16 reactions and 29 genes.

1. ATP:erythritol 4-phosphotransferase
   ATP + Erythritol <-> ADP + D-Erythritol 4-phosphate  (cytosol)
   Genes: IEE_RS20825 or WP_002201498.1

2. D-Fructose 1-Phosphate D-Glyceraldehyde-3-Phosphate-Lyase, EC 4.1.2.13
   D-Fructose 1-phosphate <-> Dihydroxyacetone phosphate + D-Glyceraldehyde  (cytosol)
   Genes: IEE_RS00810

3. Triokinase, EC 2.7.1.28
   ATP + D-Glyceraldehyde -> ADP + Glyceraldehyde 3-phosphate + H+  (cytosol)
   Genes: IEE_RS14960 or IEE_RS22065 or IEE_RS18985 or IEE_RS23975 or IEE_RS24190 or IEE_RS24905 or IEE_RS13300 or WP_002202050.1

4. Fructose-2, 6-Bisphosphate 2-Phosphatase, EC 3.1.3.46
   beta-D-fructofuranose 2,6-bisphosphate(4-) + H2O -> D-Fructose 6-phosphate + phosphate  (cytosol)
   Genes: IEE_RS06805

5. ADP:D-fructose-6-phosphate 1-phosphotransferase
   ADP + D-Fructose 6-phosphate <-> AMP + D-Fructose 1,6-bisphosphate + H+  (cytosol)
   Genes: WP_002201773.1 or IEE_RS22650

6. ITP:D-fructose-6-phosphate 1-phosphotransferase
   D-Fructose 6-phosphate + ITP(3-) <-> D-Fructose 1,6-bisphosphate + H+ + IDP(3-)  (cytosol)
   Genes: IEE_RS26985 or IEE_RS26980 or WP_002009621.1

7. Mannose-6-Phosphate Isomerase, EC 5.3.1.8
   D-Mannose 6-phosphate <-> D-Fructose 6-phosphate  (cytosol)
   Genes: IEE_RS11920

8. UTP:D-Fructose-6-Phosphate 1-Phosphotransferase
   D-Fructose 6-phosphate + UTP -> D-Fructose 1,6-bisphosphate + H+ + UDP  (cytosol)
   Genes: IEE_RS26980 or IEE_RS26985 or WP_002009621.1

9. Fucokinase, EC 2.7.1.52
   ATP + L-fucose -> ADP + L-Fucose 1-phosphate + H+  (cytosol)
   Genes: IEE_RS08740 or WP_002160825.1

10. mannose-1-phosphate guanylyltransferase, EC 2.7.7.13
   GTP + H+ + D-Mannose 1-phosphate -> GDP-alpha-D-mannose(2-) + Diphosphate  (cytosol)
   Genes: IEE_RS05990 or IEE_RS05990

11. Alpha-galactosidase (EC 3.2.1.22)
   H2O + mannotriose (beta-1,4) <-> D-Galactose + Melibiose  (cytosol)
   Genes: IEE_RS17730 or IEE_RS17725

12. Phosphomannomutase, EC 5.4.2.8
   D-Mannose 1-phosphate <-> D-Mannose 6-phosphate  (cytosol)
   Genes: IEE_RS05990

13. salicylaldehyde:NAD+ oxidoreductase
   H2O + NAD+ + Salicylaldehyde <-> 2 H+ + NADH + Salicylic acid, o-Hydroxybenzoic acid  (cytosol)
   Genes: WP_002014577.1 or WP_002200507.1 or IEE_RS08320 or IEE_RS14315

14. xylose isomerase, EC 5.3.1.5
   D-glucose <-> D-Fructose  (cytosol)
   Genes: IEE_RS02790 or WP_002198991.1

15. Hexokinase (D-Fructose:ATP), EC 2.7.1.1, 2.7.1.4
   ATP + D-Fructose -> ADP + D-Fructose 6-phosphate + H+  (cytosol)

16. UTP:D-Tagatose 6-phosphate 1-phosphotransferase
   D-Tagatose 6-phosphate + UTP <-> H+ + D-Tagatose 1,6-biphosphate + UDP  (cytosol)
   Genes: IEE_RS26985 or IEE_RS26980 or WP_002009621.1